Lysine biosynthesis in an organism or community that the file does not name
Subsystem of 355277.4.JB197 (O2U/Lepto-Gluc-Metab), a genome-scale metabolic model of an organism or community that the file does not name. It holds 10 reactions and 13 genes.
The model file names no subsystems; reactions are grouped by the subsystem or pathway that their identifiers have in BiGG, VMH, KEGG or MetaCyc, so a group may be only a fragment of its pathway.
Identifiers like whe:EFA59_08055 are KEGG genes, often of other species, which seem to stand in for this genome's matching genes.

reaction | equation | compartment | EC | gene rule | PMID
rxn01973_c: N-Succinyl-LL-2,6-diaminoheptanedioate amidohydrolase | N-Succinyl-L-2,6-diaminopimelate + H2O ⇌ Succinate + LL-2,6-Diaminopimelate | cytosol | 3.5.1.18 | whe:EFA59_08055 | -
rxn27789_c: DAPE | LL-2,6-Diaminopimelate ⇌ meso-2,6-Diaminopimelate | cytosol | 5.1.1.7 | lbj:LBJ_0071 | -
rxn02011_c: Udp-N-Acetylmuramoyl-L-Alanyl-D-Glutamate:(L)-Meso-2,6-Diaminoheptanedioate Gamma-Ligase (Adp-Forming) | meso-2,6-Diaminopimelate + ATP + UDP-N-acetylmuramoyl-L-alanyl-D-glutamate → UDP-N-acetylmuramoyl-L-alanyl-D-gamma-glutamyl-meso-2-6-diaminopimelate + ADP + Phosphate + H+ | cytosol | 6.3.2.13 | lbj:LBJ_0479 | -
rxn13914_c: UDP-N-acetylmuramoyl-L-alanyl-D-glutamyl-meso-2,6-diaminopimeloyl-D-alanyl-D-alanine synthetase | ATP + Ala-Ala + UDP-N-acetylmuramoyl-L-alanyl-D-gamma-glutamyl-meso-2-6-diaminopimelate ⇌ UDP-N-acetylmuramoyl-L-alanyl-D-glutamyl-6-carboxy-L-lysyl-D-alanyl- D-alanine + ADP + Phosphate + H+ | cytosol | 6.3.2.10, 6.3.2.15 | lbj:LBJ_0963 or net:Neut_0908 or dsf:UWK_01734 or hmo:HM1_1592 or slac:SKTS_14590 | -
rxn27788_c: DAP-decarboxylase | H+ + meso-2,6-Diaminopimelate → CO2 + L-Lysine | cytosol | 4.1.1.20 | lbj:LBJ_0281 | -
rxn00510_c: N6-(L-1,3-Dicarboxypropyl)-L-Lysine:Nad+ Oxidoreductase (L-Lysine-Forming) | Saccharopine + H2O + NAD ⇌ NADH + 2-Oxoglutarate + L-Lysine + H+ | cytosol | 1.5.1.7 | dol:Dole_2976 | -
rxn24414_c: Ll-Dap Aminotransferase | 2-Oxoglutarate + LL-2,6-Diaminopimelate → H2O + L-Glutamate + H+ + tetrahydrodipicolinate | cytosol | 2.6.1.83 | lbj:LBJ_0733 | -
rxn03087_c: N-Succinyl-L-2,6-Diaminoheptanedioate:2-Oxoglutarate Amino-Transferase | N-Succinyl-L-2,6-diaminopimelate + 2-Oxoglutarate ⇌ N-Succinyl-L-2-amino-6-oxopimelate + L-Glutamate | cytosol | 2.6.1.17 | lbj:LBJ_1862 | -
rxn27816_c: (S)-2,3,4,5-tetrahydropyridine-2,6-dicarboxylate:NAD(P)+ oxidoreductase | tetrahydrodipicolinate + NAD ⇌ Dihydrodipicolinate + NADH + H+ | cytosol | 1.3.1.26 | lbj:LBJ_0897 | -
rxn27815_c: (S)-2,3,4,5-tetrahydropyridine-2,6-dicarboxylate:NAD(P)+ oxidoreductase | NADP + tetrahydrodipicolinate ⇌ NADPH + H+ + Dihydrodipicolinate | cytosol | 1.3.1.26 | lbj:LBJ_0897 | -